AGORA 1.03 Corynebacterium aurimucosum ATCC 700975: Glyoxylate and dicarboxylate metabolism
Organism: Corynebacterium aurimucosum ATCC 700975
4 reactions and 9 genes.

reaction | equation | compartment | EC | gene rule | PMID
FDH: Formate Dehydrogenase | Formate + NAD+ → CO2 + NADH | cytosol | 1.2.1.2 | g.2212.peg.2557 or g.2212.peg.2139 or g.2212.peg.1255 | -
GLXO1: Glyoxylate Oxidase | glyoxylate + H2O + NAD+ → 2 H+ + NADH + oxalate(2-) | cytosol | - | g.2212.peg.2300 or g.2212.peg.1211 or g.2212.peg.1300 | -
GLYCK2: Glycerate Kinase | ATP + D-glycerate → D-Glycerate 2-phosphate + ADP + H+ | cytosol | 2.7.1.165, 2.7.1.31 | g.2212.peg.482 | -
TARTD: L(+)-tartrate dehydratase | L-tartrate → H2O + Oxaloacetate | cytosol | 4.2.1.32 | g.2212.peg.1583 or g.2212.peg.1697 | -